1776391.3 (emmamglass/ProbioticsAndWomensHealth): Reactions with no subsystem
Organism: Romboutsia timonensis
101 reactions and 131 genes.
Identifiers like weo:ASM33_00105 are KEGG genes, often of other species, which seem to stand in for this genome's matching genes.

1. Pled (rxn26310_c), EC 2.7.7.65
   2 GTP <=> cdiGMP + 2 PPi + 2 H+  (cytosol)
   Genes: weo:ASM33_00105 or nap:C3L23_00405 or mbu:Mbur_2108 or mbu:Mbur_1899 or ddf:DEFDS_0740 or gba:J421_2715 or marn:LN42_03890 or pdc:CDIF630_00650 or mev:Metev_1159 or cpaf:C6V80_04745 or tjr:TherJR_1765 or emt:CPZ25_011810 or pht:BLM14_10260 or psuu:Psuf_074940 or scl:sce2847 or kst:KSMBR1_1896 or sua:Saut_1873 or hne:HNE_2284

2. Phosphodiesterase (Misleading) (rxn26073_c), EC 3.1.4.52
   H2O + cdiGMP <=> 5'-Phosphoguanylyl(3'->5')guanosine + H+  (cytosol)
   Genes: jeu:BJP62_14205

3. Melibiose Galactohydrolase (Glc-A) (rxn34775_c)
   H2O + Melibiose <=> Galactose + ALPHA-D-GLUCOSE  (cytosol)
   Genes: csb:CLSA_c08670 or cbv:U729_2414 or csr:Cspa_c23080

4. B-Galactosidase (rxn29965_c), EC 3.2.1.108, 3.2.1.23
   D-Glucose + Galactose => LACT + H2O  (cytosol)
   Genes: cpf:CPF_1221 or meku:HUW50_11220 or tep:TepRe1_0750

5. Diphthine:ammonia ligase (ADP-forming) (rxn06425_c), EC 6.3.1.14, 6.3.2.22
   Diphthine + ATP + NH3 <=> Diphthamide + ADP + Phosphate + H+  (cytosol)
   Genes: psor:RSJ16_06885

6. [enzyme]-S-sulfanylcysteine:tRNA-uridine sulfurtransferase(ATP-hydrolysing) (rxn14132_c), EC 2.8.1.4
   tRNA uridine + C15812 + ATP <=> tRNA containing s2U + C15811 + PPi + AMP  (cytosol)
   Genes: psor:RSJ16_04000 or rxy:Rxyl_1354

7. N-Acetylmuramoyl-Ala amidohydrolase (rxn02875_c), EC 3.5.1.28
   N-Acetylmuramoyl-Ala + H2O <=> N-Acetyl-D-muramoate + L-Alanine  (cytosol)
   Genes: psor:RSJ16_06210 or aqt:FN924_06715 or phx:KGNDJEFE_00736 or pdc:CDIF630_03024 or cbol:CGC65_22710 or roc:HF520_11085 or bmyo:BG05_4820 or ctet:BN906_02294 or cpo:COPRO5265_1143 or eat:EAT1b_2208 or carg:RSJ17_10895 or ctyk:CTK_C04630 or cdc:CD196_2625 or cno:NT01CX_2157 or bcy:Bcer98_3449 or asb:RATSFB_0177 or aun:AWM73_00700 or kur:ASO14_342 or roc:HF520_09045 or aur:HMPREF9243_1865 or carg:RSJ17_09820 or bon:A361_21500 or psor:RSJ16_05250 or cdf:CD630_01060 or psor:RSJ16_05630 or roc:HF520_12755 or roc:HF520_02550 or dmi:Desmer_3131 or pdc:CDIF630_03047 or bmyo:BG05_5562 or cdf:CD630_18980

8. Protein biosynthesis (protein_rxn)
   0.5 L-Valine + 0.5 L-Alanine + 0.25 L-Arginine + 0.5 L-Asparagine + 0.5 L-Aspartate + 0.05 L-Cysteine + 0.25 L-Glutamine + 0.5 L-Glutamate + 0.5 Glycine + 0.05 L-Histidine + 0.5 L-Isoleucine + 0.5 L-Leucine + 0.5 L-Lysine + 0.25 L-Methionine + 0.5 L-Phenylalanine + 0.25 L-Proline + 0.5 L-Serine + 0.5 L-Threonine + 0.05 L-Tryptophan + 0.25 L-Tyrosine + H2O + 20 ATP => Protein biosynthesis + 20 ADP + 20 Phosphate  (cytosol)

9. Biomass Reaction (biomass_GmPos)
   0.4 Protein biosynthesis + 0.15 RNA transcription + 0.05 DNA replication + 0.05 Lipid + 0.2 Cell Wall polymer + 0.2 Cofactor Pool + 20 H2O + 20 ATP => Biomass + 20 ADP + 20 Phosphate  (cytosol)

10. ATP:adenylylsulfate 3'-phosphotransferase (rxn03372_c), EC 2.7.1.25
   Adenylylselenate + ATP <=> 3'-Phosphoadenylylselenate + ADP + H+  (cytosol)
   Genes: azz:DEW08_13305 or ahu:A6A40_03165 or cdq:BOQ54_18705 or age:AA314_06455 or dvn:HQ394_03370 or star:G3545_22785 or cace:CACET_c13400 or fpla:A4U99_03100 or taz:TREAZ_1731

11. Monocarboxylic acid amide amidohydrolase (rxn06522_c), EC 3.5.1.4
   Monocarboxylic acid amide + H2O <=> NH3 + Carboxylic acid  (cytosol)
   Genes: vei:Veis_0353 or lagg:B0E33_10030

12. Dihydrolipoamide Dehydrogenase (rxn38078_c), EC 1.8.1.4
   Dihydrolipoamide + NAD <=> Lipoamide + NADH + H+  (cytosol)
   Genes: cdc:CD196_0669

13. Atp:L-Selenomethione S-Adenosyltransferase (rxn03264_c), EC 2.5.1.6
   H2O + ATP + Selenomethionine <=> Se-Adenosylselenomethionine + Phosphate + PPi + H+  (cytosol)
   Genes: roc:HF520_12455

14. O3-Acetyl-L-serine acetate-lyase (adding hydrogen sulfide) (rxn33241_c), EC 2.5.1.47, 2.5.1.49
   O-Acetyl-L-serine + H2S2O3 + trdrd <=> Acetate + H+ + Sulfite + L-Cysteine + trdox  (cytosol)
   Genes: cdf:CD630_15940 or pfla:Pflav_073950

15. Hydrogen Sulfide Nadp Oxidoreductase (rxn31408_c)
   3 H2O + NADP + H2S <=> NADPH + 5 H+ + Sulfite  (cytosol)
   Genes: cdf:CD630_22320 or rpc:RPC_0660 or roc:HF520_09140 or roc:HF520_09145 or roc:HF520_09150

16. Fructokinase (rxn33497_c), EC 2.7.1.1, 2.7.1.4
   ATP + D-Fructose <=> ADP + H+ + D-fructose-6-phosphate  (cytosol)
   Genes: csr:Cspa_c57840 or cdc:CD196_1726 or apak:AP3564_10745

17. Geranylgeranyl Reductase (rxn31424_c)
   Geranylgeranyl diphosphate + NADPH + 5 H+ <=> NADP + Phytyl diphosphate  (cytosol)
   Genes: cts:Ctha_1271

18. biotin carboxylase (rxn34708_c), EC 6.3.4.14
   ATP + H2CO3 + Holo-[carboxylase] <=> Carboxybiotin-carboxyl-carrier protein + ADP + Phosphate + H+  (cytosol)
   Genes: bang:BBAG_0157

19. Cytochrome C Oxidase (rxn33884_c), EC 1.7.2.1, 1.9.3.1
   O2 + 4 H+ + 4 Cytochrome c2+ <=> 2 H2O + 4 Cytochrome c3+  (cytosol)
   Genes: hhy:Halhy_4875

20. ATP:N-acetyl-D-glucosamine 1-phosphotransferase (rxn15882_c), EC 2.7.1.162
   N-Acetyl-beta-D-glucosamine + ATP <=> 2-acetamido-2-deoxy-1-O-phosphonato-alpha-D-glucopyranose + ADP + H+  (cytosol)
   Genes: mro:MROS_1678 or mesp:C1M53_09995

21. dTDPglucose 4-epimerase (rxn32605_c), EC 5.1.3.2
   dTDPglucose <=> dTDP-galactose  (cytosol)
   Genes: roc:HF520_10490 or pmq:PM3016_551 or csb:CLSA_c08520

22. 2-dehydro-L-idonate:NADP+ 5-oxidoreductase (rxn15833_c), EC 1.1.1.274
   2-Dehydro-D-galactonate + NADP <=> 2,5-diketo-D-gluconate + NADPH + H+  (cytosol)
   Genes: chrs:EAG08_16050

23. CTP:tRNA cytidylyltransferase (rxn16221_c), EC 2.7.7.72
   CTP + tRNA with a 3' cytidine <=> tRNA with a 3' CC + PPi + H+  (cytosol)
   Genes: carg:RSJ17_11065 or dhd:Dhaf_2544 or roc:HF520_09520

24. ATP:tRNA adenylyltransferase (rxn16223_c), EC 2.7.7.72
   tRNA with a 3' CC + ATP <=> tRNA with a 3' CCA end + PPi + H+  (cytosol)
   Genes: carg:RSJ17_11065 or dhd:Dhaf_2544 or roc:HF520_09520

25. tRNA-guanine:queuine tRNA-ribosyltransferase (rxn06485_c), EC 2.4.2.29
   Base Q + tRNA guanine <=> tRNA queuine + Guanine  (cytosol)
   Genes: psf:PSE_3210 or psor:RSJ16_15450

26. Cyanoglycoside glucohydrolase (rxn32425_c), EC 3.2.1.21
   Cyanoglycoside + H2O <=> Cyanohydrin + D-Glucose  (cytosol)
   Genes: noa:BKM31_32915 or now:GBF35_11770

27. NADH:(quinone-acceptor) oxidoreductase (rxn06429_c), EC 1.6.5.2
   Vitamin K + NADH + H+ <=> Reduced Vitamin K + NAD  (cytosol)
   Genes: dat:HRM2_16600 or lali:LA20249_06860 or dwd:DSCW_49790

28. Hydrogen-sulfide:ferredoxin oxidoreductase (rxn35488_c), EC 1.8.7.1
   7 H+ + Selenite + 6 Reducedferredoxin <=> 3 H2O + Selenide + 6 Oxidizedferredoxin  (cytosol)
   Genes: roc:HF520_10850

29. (FeFe)-hydrogenase (rxn35454_c), EC 1.12.7.2, 1.12.99.-
   2 H+ + 2 Reducedferredoxin <=> 2 Oxidizedferredoxin + H2  (cytosol)
   Genes: dat:HRM2_26580 or dwd:DSCW_39420

30. 2-oxoglutarate synthase (rxn31312_c), EC 1.2.7.3
   CO2 + H+ + Succinyl-CoA + Reducedferredoxin <=> CoA + 2-Oxoglutarate + Oxidizedferredoxin  (cytosol)
   Genes: tye:THEYE_A0984

31. rxn41598_c, EC 1.18.6.2
   40 H2O + 40 ATP + N2 + 12 Reduced-ferredoxins <=> 40 ADP + 40 Phosphate + 2 NH3 + 26 H+ + 3 H2 + 12 Oxidized-ferredoxins  (cytosol)

32. RXN-11289 (rxn28184_c)
   Isopentenyldiphosphate + DMAPP + H2 <=> PPi + 4 H+ + neryl diphosphate  (cytosol)

33. RXN-11280 (rxn28180_c)
   neryl diphosphate + 3 H+ <=> neryl cation + PPi  (cytosol)

34. RXN-11281 (rxn28181_c)
   neryl cation <=> alpha-terpinyl cation + H2  (cytosol)

35. RXN-11287 (rxn28183_c)
   alpha-terpinyl cation <=> (-)-beta-Phellandrene + H+  (cytosol)

36. UDP-N-acetyl-D-glucosamine:protein-O-beta-N-acetyl-D-glucosaminyl transferase (rxn16520_c), EC 2.4.1.255
   [Protein]-L-serine + UDP-N-acetylglucosamine <=> [Protein]-3-O-(N-acetyl-D-glucosaminyl)-L-serine + UDP  (cytosol)
   Genes: pft:JBW_01759 or aba:Acid345_4728

37. 6-Phospho-Beta-D-Glucosyl-(1->4)-D-Glucose 6-Phosphoglucohydrolase (rxn15078_c), EC 3.2.1.86
   cellobiose 6-phoshate + H2O <=> beta-D-Glucose + beta-D-Glucose 6-phosphate  (cytosol)
   Genes: psor:RSJ16_02715 or cbut:ATN24_13545

38. Glycodeoxycholate amidohydrolase (rxn03094_c), EC 3.5.1.24
   Glycodeoxycholate + H2O <=> Deoxycholate + Glycine  (cytosol)
   Genes: prd:F7984_02150

39. Taurodeoxycholate amidohydrolase (rxn03095_c), EC 3.5.1.24
   Taurodeoxycholate + H2O <=> Taurine + Deoxycholate  (cytosol)
   Genes: prd:F7984_02150

40. Purine-Nucleoside:Phosphate Ribosyltransferase (rxn01684_c), EC 2.4.2.1
   Purine + Ribose 1-phosphate => Nebularine + Phosphate  (cytosol)
   Genes: roc:HF520_05740 or ols:Olsu_1422 or roc:HF520_09470

41. UDP-glucose:ditrans,octacis-undecaprenyl-phosphate glucose phosphotransferase (rxn16485_c), EC 2.7.8.31
   (2Z,6Z,10Z,14Z,18Z,22Z,26Z,30Z,34E,38E)-3,7,11,15,19,23,27,31,35,39,43-undecamethyltetratetraconta-2,6,10,14,18,22,26,30,34,38,42-undecaen-1-yl phosphate + UDP-glucose <=> alpha-D-Glucopyranosyl-diphospho-ditrans,octacis-undecaprenol + UMP  (cytosol)
   Genes: pbor:BSF38_00473 or btho:Btheta7330_02882

42. Methanol Hydrogen Peroxide Oxidoreductase (rxn31397_c), EC 1.11.1.21, 1.11.1.6, 1.11.1.7
   Methanol + H2O2 => Formaldehyde + 2 H2O  (cytosol)
   Genes: rsa:RSal33209_0845 or bpy:Bphyt_4741

43. 3'(2'),5'-BISPHOSPHATE-NUCLEOTIDASE-RXN (rxn32810_c), EC 3.1.3.7
   H2O + Adenosine 3-5-bisphosphate => Phosphate + AMP  (cytosol)
   Genes: oho:Oweho_1258 or bpj:B2904_orf1700 or kst:KSMBR1_2007 or roc:HF520_08895 or dal:Dalk_2742

44. 2-Propyn-1-al:NAD+ oxidoreductase (rxn32956_c), EC 1.2.1.3
   2-Propyn-1-al + H2O + NAD <=> Propynoate + NADH + 2 H+  (cytosol)
   Genes: psor:RSJ16_04475

45. 3alpha,7alpha-Dihydroxy-5beta-cholestan-26-al:NAD+ oxidoreductase (rxn33557_c), EC 1.2.1.3
   3alpha,7alpha-Dihydroxy-5beta-cholestan-26-al + H2O + NAD <=> 3alpha,7alpha-Dihydroxy-5beta-cholestanate + NADH + 2 H+  (cytosol)
   Genes: psor:RSJ16_04475

46. precorrin-6Y C5,15-methyltransferase (decarboxylating) (rxn04051_c), EC 2.1.1.132
   2 S-Adenosyl-L-methionine + Cobalt-precorrin 6B <=> Cobalt-precorrin 8 + CO2 + 2 S-Adenosyl-homocysteine + H+  (cytosol)
   Genes: roc:HF520_11985 or mif:Metin_0155 or roc:HF520_11990

47. (5-L-Glutamyl)-Peptide:Se-Methylselenocysteine 5-Glutamyltransferase (rxn06817_c), EC 2.3.2.2
   Se-Methylselenocysteine + (5-L-Glutamyl)-peptide <=> 5-L-Glutamyl-Se-methylselenocysteine + Peptide  (cytosol)
   Genes: hpaz:K756_11830

48. gamma-glutamyltranspeptidase family protein (rxn31675_c), EC 2.3.2.2
   Leukotriene C4 + H2O <=> LTD4 + 2-Aminoglutaric acid  (cytosol)
   Genes: hpaz:K756_11830

49. Gamma Glutamyl Beta Aminopropiononitrile Amidohydrolase (rxn31443_c)
   2-Aminoglutaric acid + H+ + L-3-Cyanoalanine => gamma-Glutamyl-3-aminopropiononitrile + H2O + CO2  (cytosol)
   Genes: hpaz:K756_11830

50. Os03g0599800 protein (rxn21936_c), EC 5.4.99.30
   UDP-L-arabinofuranose <=> UDP-L-arabinose  (cytosol)
   Genes: cbf:CLI_2750

51. 4-(phosphonooxy)threonine:NAD oxidoreductase (rxn11663_c), EC 1.1.1.262
   NAD + 4-(Phosphonooxy)-threonine => NADH + CO2 + 3-Amino-2-oxopropyl phosphate  (cytosol)
   Genes: rhj:HZY79_12550

52. Udp Glucose Nad 6 Oxidoreductase (rxn31394_c)
   H2O + NAD + UDP-glucose => UDPglucuronate + NADH + 4 H+  (cytosol)
   Genes: cdc:CD196_2612

53. RNA transcription (rna_rxn)
   0.5 CTP + 0.5 UTP + 2 ATP + 0.5 GTP + H2O => RNA transcription + 2 ADP + 2 Phosphate + PPi  (cytosol)

54. CDP-Diacylglycerol pyrophostatase (n-C16:0) (rxn08202_c), EC 3.6.1.26
   CDP-1,2-dihexadecanoylglycerol + H2O <=> 1,2-dihexadecanoyl-sn-glycerol 3-phosphate + CMP + H+  (cytosol)

55. Phospholipase A2 (phosphatidate, n-C16:0) (periplasm) (rxn09147_c), EC 3.1.1.4
   H2O + 1,2-dihexadecanoyl-sn-glycerol 3-phosphate <=> H+ + Palmitate + 1-hexadecanoyl-sn-glycerol 3-phosphate  (cytosol)

56. Glycerol-3-Phosphate: Acyl-Coa Acyltransferase (16:0) (rxn10202_c), EC 2.3.1.15
   H+ + Glycerol-3-phosphate + Palmitoyl-CoA <=> 1-hexadecanoyl-sn-glycerol 3-phosphate + CoA  (cytosol)

57. diacylglycerol kinase (n-C16:0) (rxn34879_c), EC 2.7.1.107
   ATP + 1,2-Diacyl-sn-glycerol dihexadecanoyl <=> ADP + 1,2-dihexadecanoyl-sn-glycerol 3-phosphate  (cytosol)

58. Nitrite:Nitrite Oxidoreductase (rxn16597_c), EC 1.7.6.1
   3 Nitrite <=> Nitrate + 2 NO + H2O + H+  (cytosol)

59. rxn40643_c, EC 1.14.14.47
   4 O2 + 2 L-Arginine + 4 H+ + 3 Reduced-flavodoxins <=> 4 H2O + 2 Citrulline + 2 NO + 3 Oxidized-flavodoxins  (cytosol)

60. Sodium Pump (rxn18910_c), EC 3.6.3.9, 7.2.2.l
   2 K+ [extracellular] + 3 Na+ [extracellular] + H2O [extracellular] + ATP [cytosol] <=> 2 K+ [cytosol] + 3 Na+ [cytosol] + ADP [cytosol] + Phosphate [cytosol] + H+ [cytosol]

61. palmitoyl-UDP-glucosyltransferase (monoglucosyl) (rxn10280_c)
   1,2-Diacyl-sn-glycerol dihexadecanoyl + UDP-glucose <=> Monoglucosyl-1,2 dipalmitoylglycerol + UDP  (cytosol)

62. palmitoyl-UDP-glucosyltransferase (diglucosyl) (rxn10271_c)
   UDP-glucose + Monoglucosyl-1,2 dipalmitoylglycerol <=> Diglucosyl-1,2 dipalmitoylglycerol + UDP  (cytosol)

63. Lipid composition (lipid_rxn)
   0.005 Phosphatidylglycerophosphate ditetradecanoyl + 0.005 Phosphatidylglycerophosphate dihexadecanoyl + 0.005 Phosphatidylglycerol dioctadecanoyl + 0.005 Diglucosyl-1,2 dipalmitoylglycerol + 0.005 Diglucosyl-1,2 dimyristoylglycerol + 0.005 Monoglucosyl-1,2 dipalmitoylglycerol + 0.005 Monoglucosyl-1,2 dimyristoylglycerol => Lipid  (cytosol)

64. diacylglycerol kinase (n-C14:0) (rxn08295_c), EC 2.7.1.107
   1,2-Diacyl-sn-glycerol ditetradecanoyl + ATP <=> ADP + 1,2-ditetradecanoyl-sn-glycerol 3-phosphate  (cytosol)

65. Phospholipase A1 (phosphatidate, n-C14:0) (periplasm) (rxn09124_c), EC 3.1.1.32
   1,2-ditetradecanoyl-sn-glycerol 3-phosphate + H2O <=> Myristic acid + 2-tetradecanoyl-sn-glycerol 3-phosphate + H+  (cytosol)

66. Lysophospholipase L2 (2-acylglycerophosphotidate, n-C14:0) (rxn08818_c), EC 3.1.1.5
   H2O + 2-tetradecanoyl-sn-glycerol 3-phosphate <=> 2 H+ + Glycerol-3-phosphate + Myristic acid  (cytosol)

67. Phosphatidylglycerol synthase (n-C16:0) (rxn09111_c), EC 2.7.8.5
   CDP-1,2-dihexadecanoylglycerol + Glycerol-3-phosphate <=> Phosphatidylglycerophosphate dihexadecanoyl + CMP  (cytosol)

68. Phosphatidylglycerol synthase (n-C14:0) (rxn09109_c), EC 2.7.8.5
   CDP-1,2-ditetradecanoylglycerol + Glycerol-3-phosphate <=> Phosphatidylglycerophosphate ditetradecanoyl + CMP  (cytosol)

69. Lysophospholipase L1 (2-acylglycerophosphotidate, n-C18:0) (periplasm) (rxn08801_c), EC 3.1.1.5
   H2O + 1-octadecanoyl-sn-glycerol 3-phosphate <=> H+ + Glycerol-3-phosphate + ocdca  (cytosol)

70. Phospholipase A2 (phosphatidate, n-C18:0) (periplasm) (rxn09149_c), EC 3.1.1.4
   H2O + 1,2-dioctadecanoyl-sn-glycerol 3-phosphate <=> ocdca + 1-octadecanoyl-sn-glycerol 3-phosphate + 2 H+  (cytosol)

71. CDP-Diacylglycerol pyrophostatase (n-C14:0) (rxn08200_c), EC 3.6.1.26
   CDP-1,2-ditetradecanoylglycerol + H2O <=> CMP + H+ + 1,2-ditetradecanoyl-sn-glycerol 3-phosphate  (cytosol)

72. DNA replication (dna_rxn)
   dATP + 0.5 dCTP + TTP + 0.5 dGTP + 4 ATP + H2O => DNA replication + 4 ADP + 4 Phosphate + PPi  (cytosol)

73. alcohol dehydrogenase [NAD(P)+] (rxn35957_c), EC 1.1.1.71
   NADP + H+ + Fenchyl alcohol <=> (R)-(+)-Citronellal + NADPH  (cytosol)

74. Aldehyde Dehydrogenase [Nad(P)+] (rxn36479_c), EC 1.2.1.5
   H2O + NADP + (R)-(+)-Citronellal <=> NADPH + Decanoate  (cytosol)

75. nitrite oxidase (rxn14184_c)
   O2 + 2 Nitrite => 2 H+ + 2 Nitrate  (cytosol)

76. myristoyl-UDP-glucosyltransferase (monoglucosyl) (rxn10281_c)
   UDP-glucose + 1,2-Diacyl-sn-glycerol ditetradecanoyl <=> Monoglucosyl-1,2 dimyristoylglycerol + UDP  (cytosol)

77. myristoyl-UDP-glucosyltransferase (diglucosyl) (rxn10272_c)
   UDP-glucose + Monoglucosyl-1,2 dimyristoylglycerol <=> Diglucosyl-1,2 dimyristoylglycerol + UDP  (cytosol)

78. L-lysine:oxygen 6-oxidoreductase (deaminating) (rxn07429_c), EC 1.4.3.20
   H2O + O2 + L-Lysine <=> 2-Aminoadipate 6-semialdehyde + NH3 + H2O2  (cytosol)

79. L-aminoadipate-semialdehyde dehydrogenase (NADH) (rxn09637_c)
   ATP + NADH + L-2-Aminoadipate <=> NAD + PPi + AMP + 2-Aminoadipate 6-semialdehyde  (cytosol)

80. RXN0-5473 (rxn26352_c)
   2 H2O + O2 + Urate => (S)-(+)-allantoin + CO2 + H2O2  (cytosol)

81. Peptidoglycan synthesis (peptidoglycan_rxn)
   Undecaprenyl-diphospho-N-acetylmuramoyl-(N-acetylglucosamine)-L-alanyl-gamma-D-glutamyl-L-lysyl-D-alanyl-D-alanine + Undecaprenyl-diphospho-N-acetylmuramoyl--N-acetylglucosamine-L-ala-D-glu-meso-2-6-diaminopimeloyl-D-ala-D-ala + 4 ATP + H2O => generic peptidoglycan (mass) + Bactoprenyl diphosphate + 0.5 D-Alanine + 4 ADP + 4 Phosphate  (cytosol)

82. Gram positive cell wall biosynthesis (GmPos_cellwall)
   0.05 Teichoic acid + 1.5 generic peptidoglycan (mass) => Cell Wall polymer  (cytosol)

83. methanethiol:[Co(I) corrinoid protein] Co-methyltransferase (rxn39963_c)
   MTTL + Corrinoid <=> H2S + Methylcorrinoid  (cytosol)

84. acetyl-CoA:corrinoid protein O-acetyltransferase (rxn12080_c), EC 2.3.1.169
   Corrinoid + Acetyl-CoA + 2 H+ <=> Methylcorrinoid + CoA + CO  (cytosol)
   Genes: cdf:CD630_07280

85. Lumped Isoleucine Synthesis (rxn33937_c), EC 1.1.1.86, 4.2.1.9
   NADPH + H+ + 2-Aceto-2-hydroxybutanoate <=> H2O + NADP + 3MOP  (cytosol)

86. Aminotransferase (rxn11207_c)
   3MOP + L-Tyrosine <=> L-Isoleucine + p-hydroxyphenylpyruvate  (cytosol)

87. Teichoic acid biosynthesis (teichoicacid_rxn)
   N-Acetyl-beta-D-mannosaminyl-1,4-N-acetyl-D- glucosaminyldiphosphoundecaprenol + CDPglycerol => CMP + Teichoic acid  (cytosol)

88. 4-Aminobenzoate Hydroxylase (rxn18920_c), EC 1.14.13.27
   O2 + 2 H+ + ABEE + NADH-P-OR-NOP <=> H2O + CO2 + p-Aminophenol + NAD(P)+  (cytosol)

89. Cofactor Pool (cofactor_rxn)
   0.005 Folate + 0.005 Mn2+ + 0.005 BIOT + 0.005 PAN + 0.005 Pyridoxol + 0.005 Nicotinamide + 0.005 ABEE + 0.005 Riboflavin + 0.005 Thiamin + 0.005 Co2+ + 0.005 Mg + 0.005 Na+ + 0.005 Ca2+ + 0.005 Fe2+ + 0.005 K+ + 0.005 Cl- + 0.005 Acetyl-CoA + 0.0005 CoA + 0.0005 FAD + 0.005 NAD + 0.005 NADH + 0.005 NADP + 0.005 NADPH + 0.005 ATP + 0.005 ADP + 0.5 Phosphate + 0.005 PPi + 0.005 GTP + 0.005 GDP => Cofactor Pool  (cytosol)

90. fatty acid synthase (n-C8:0), lumped reaction (rxn09420_c)
   6 NADPH + Acetyl-CoA + 8 H+ + 3 Malonyl-CoA => 2 H2O + 6 NADP + 4 CoA + 3 CO2 + octanoate  (cytosol)

91. fatty acid synthase (n-C10:0) (rxn09443_c)
   2 NADPH + 3 H+ + Malonyl-CoA + octanoate => H2O + 2 NADP + CoA + CO2 + Decanoate  (cytosol)

92. cardiolipin hydrolase (periplasm, n-C18:0) (rxn08224_c)
   cardiolipin tetraoctadecanoyl + H2O <=> 1,2-dioctadecanoyl-sn-glycerol 3-phosphate + Phosphatidylglycerol dioctadecanoyl  (cytosol)

93. cardiolipin synthase (periplasmic, n-C18:0) (rxn08231_c)
   2 Phosphatidylglycerol dioctadecanoyl <=> Glycerol + cardiolipin tetraoctadecanoyl  (cytosol)

94. B-Ketoacyl Synthetase (Palmitate, N-C16:0) (rxn05291_c)
   14 NADPH + Acetyl-CoA + 20 H+ + 7 Malonyl-CoA => 6 H2O + 14 NADP + 8 CoA + 7 CO2 + Palmitate  (cytosol)

95. b-ketoacyl synthetase (n-C14:0) (rxn05744_c)
   12 NADPH + Acetyl-CoA + 17 H+ + 6 Malonyl-CoA => 5 H2O + 12 NADP + 7 CoA + 6 CO2 + Myristic acid  (cytosol)

96. B-Ketoacyl Synthetase (Octadecanoate) (rxn10029_c)
   16 NADPH + Acetyl-CoA + 23 H+ + 8 Malonyl-CoA => 7 H2O + 16 NADP + 9 CoA + 8 CO2 + ocdca  (cytosol)

97. Fatty acid oxidation (octadecanoate) (rxn10106_c)
   8 NADH + PPi + AMP + 9 Acetyl-CoA + 9 H+ + 8 FADH2 => 8 H2O + ATP + 8 NAD + 9 CoA + 8 FAD + ocdca  (cytosol)

98. Fatty acid oxidation (octadecenoate) (rxn10643_c)
   octadecenoate + 8 H2O + ATP + 8 NAD + 9 CoA + 7 FAD <=> 8 NADH + PPi + AMP + 9 Acetyl-CoA + 9 H+ + 7 FADH2  (cytosol)

99. b-ketoacyl synthetase (n-C18:1) (rxn10030_c)
   15 NADPH + Acetyl-CoA + 22 H+ + 8 Malonyl-CoA <=> 7 H2O + 15 NADP + 9 CoA + 8 CO2 + octadecenoate  (cytosol)

100. Fatty acid oxidation (tetradecanoate) (rxn10105_c)
   6 NADH + PPi + AMP + 7 Acetyl-CoA + 7 H+ + 6 FADH2 => 6 H2O + ATP + 6 NAD + 7 CoA + 6 FAD + Myristic acid  (cytosol)

101. FA_Synth (rxn30666_c)
   H2O + 7 ATP + 14 NADPH + 8 Acetyl-CoA + 6 H+ => 14 NADP + 7 ADP + 7 Phosphate + 8 CoA + Palmitate  (cytosol)

Genes: weo:ASM33_00105, nap:C3L23_00405, mbu:Mbur_2108, mbu:Mbur_1899, ddf:DEFDS_0740, gba:J421_2715, marn:LN42_03890, pdc:CDIF630_00650, mev:Metev_1159, cpaf:C6V80_04745, tjr:TherJR_1765, emt:CPZ25_011810, pht:BLM14_10260, psuu:Psuf_074940, scl:sce2847, kst:KSMBR1_1896, sua:Saut_1873, hne:HNE_2284, csb:CLSA_c08670, cbv:U729_2414, csr:Cspa_c23080, psor:RSJ16_06885, psor:RSJ16_04000, rxy:Rxyl_1354, psor:RSJ16_06210, aqt:FN924_06715, phx:KGNDJEFE_00736, pdc:CDIF630_03024, cbol:CGC65_22710, roc:HF520_11085, bmyo:BG05_4820, ctet:BN906_02294, cpo:COPRO5265_1143, eat:EAT1b_2208, carg:RSJ17_10895, ctyk:CTK_C04630, cdc:CD196_2625, cno:NT01CX_2157, bcy:Bcer98_3449, asb:RATSFB_0177, aun:AWM73_00700, kur:ASO14_342, roc:HF520_09045, aur:HMPREF9243_1865, carg:RSJ17_09820, bon:A361_21500, psor:RSJ16_05250, cdf:CD630_01060, psor:RSJ16_05630, roc:HF520_12755, roc:HF520_02550, dmi:Desmer_3131, pdc:CDIF630_03047, bmyo:BG05_5562, cdf:CD630_18980, cdf:CD630_22320, rpc:RPC_0660, roc:HF520_09140, roc:HF520_09145, roc:HF520_09150, azz:DEW08_13305, ahu:A6A40_03165, cdq:BOQ54_18705, age:AA314_06455, dvn:HQ394_03370, star:G3545_22785, cace:CACET_c13400, fpla:A4U99_03100, taz:TREAZ_1731, vei:Veis_0353, lagg:B0E33_10030, cdc:CD196_0669, roc:HF520_12455, cdf:CD630_15940, pfla:Pflav_073950, csr:Cspa_c57840, cdc:CD196_1726, apak:AP3564_10745, cpf:CPF_1221, meku:HUW50_11220, tep:TepRe1_0750, cts:Ctha_1271, bang:BBAG_0157, hhy:Halhy_4875, mro:MROS_1678, mesp:C1M53_09995, roc:HF520_10490, pmq:PM3016_551, csb:CLSA_c08520, chrs:EAG08_16050, jeu:BJP62_14205, carg:RSJ17_11065, dhd:Dhaf_2544, roc:HF520_09520, psf:PSE_3210, psor:RSJ16_15450, noa:BKM31_32915, now:GBF35_11770, dat:HRM2_16600, lali:LA20249_06860, dwd:DSCW_49790, roc:HF520_10850, pft:JBW_01759, aba:Acid345_4728, psor:RSJ16_02715, cbut:ATN24_13545, prd:F7984_02150, roc:HF520_05740, ols:Olsu_1422, roc:HF520_09470, pbor:BSF38_00473, btho:Btheta7330_02882, cdf:CD630_07280, rsa:RSal33209_0845, bpy:Bphyt_4741, oho:Oweho_1258, bpj:B2904_orf1700, kst:KSMBR1_2007, roc:HF520_08895, dal:Dalk_2742, psor:RSJ16_04475, roc:HF520_11985, mif:Metin_0155, roc:HF520_11990, hpaz:K756_11830, cbf:CLI_2750, rhj:HZY79_12550, dat:HRM2_26580, dwd:DSCW_39420, tye:THEYE_A0984, cdc:CD196_2612